Nucleotide Salvage Pathway in an organism or community that the file does not name
Subsystem of ModelinRefCondition_fadh2_c (bgoli/cbmpy-dev), a genome-scale metabolic model of an organism or community that the file does not name. It holds 40 reactions.
The model file names no subsystems; reactions are grouped by the subsystem or pathway that their identifiers have in BiGG, VMH, KEGG or MetaCyc, so a group may be only a fragment of its pathway.

reaction | equation | compartment | EC | gene rule | PMID
NNATr: nicotinate-nucleotide adenylyltransferase reversible | ATP + H+ + Nicotinate D-ribonucleotide ⇌ Diphosphate + Deamino-NAD+ | cytosol | 2.7.7.1, 2.7.7.18 | - | -
NTD7: 5'-nucleotidase (AMP) | H2O + AMP → Phosphate + Adenosine | cytosol | 3.1.3.5 | - | -
PUNP1: purine-nucleoside phosphorylase (Adenosine) | Phosphate + Adenosine ⇌ Adenine + alpha-D-Ribose 1-phosphate | cytosol | 2.4.2.1 | - | -
ADPT: adenine phosphoribosyltransferase | Adenine + 5-Phospho-alpha-D-ribose 1-diphosphate → Diphosphate + AMP | cytosol | 2.4.2.7, 2.4.2.8 | - | -
RNDR4: ribonucleoside-diphosphate reductase (UDP) | UDP + Reduced thioredoxin → H2O + dUDP + Oxidized thioredoxin | cytosol | 1.17.4.1 | - | -
NDPK6: nucleoside-diphosphate kinase (ATP_dUDP) | ATP + dUDP ⇌ ADP + dUTP | cytosol | 2.7.4.6 | - | -
URIDK2r: uridylate kinase (dUMP) | ATP + dUMP ⇌ ADP + dUDP | cytosol | 2.7.4.13, 2.7.4.4, 2.7.4.9 | - | -
TMDS: thymidylate synthase | 5,10-Methylenetetrahydrofolate + dUMP → 7,8-Dihydrofolate + dTMP | cytosol | 2.1.1.45 | - | -
DTMPK: dTMP kinase | ATP + dTMP ⇌ ADP + dTDP | cytosol | 2.7.4.12, 2.7.4.13, 2.7.4.9 | - | -
NDPK4: nucleoside-diphosphate kinase (ATP_dTDP) | ATP + dTDP ⇌ ADP + dTTP | cytosol | 2.7.4.6 | - | -
NDPK2: nucleoside-diphosphate kinase (ATP_UDP) | ATP + UDP ⇌ ADP + UTP | cytosol | 2.7.4.6 | - | -
NTPP8: Nucleoside triphosphate pyrophosphorylase (utp) | H2O + UTP → H+ + Diphosphate + UMP | cytosol | 3.6.1.8, 3.6.1.9 | - | -
UMPK: UMP kinase | ATP + UMP ⇌ ADP + UDP | cytosol | 2.7.4.14, 2.7.4.22, 2.7.4.4 | - | -
NDPK1: nucleoside-diphosphate kinase (ATP_GDP) | ATP + GDP ⇌ ADP + GTP | cytosol | 2.7.4.6 | - | -
PYK3: pyruvate kinase(3) | H+ + GDP + Phosphoenolpyruvate → GTP + Pyruvate | cytosol | 2.7.1.40 | - | -
PYK2: pyruvate kinase(2) | H+ + Phosphoenolpyruvate + UDP → Pyruvate + UTP | cytosol | 2.7.1.40 | - | -
GUACYC: guanylate cyclase | GTP → Diphosphate + 3',5'-Cyclic GMP | cytosol | 4.6.1.1, 4.6.1.2 | - | -
ADPRDP: ADPribose diphosphatase | H2O + ADPribose → 2 H+ + AMP + alpha-D-Ribose 5-phosphate | cytosol | 3.6.1.13 | - | -
TMDK1: thymidine kinase (ATP_thymidine) | ATP + Thymidine → ADP + H+ + dTMP | cytosol | 2.7.1.145, 2.7.1.21 | - | -
NTPP9: Nucleoside triphosphate pyrophosphorylase (itp) | ITP + H2O → IMP + Diphosphate + H+ | cytosol | 3.6.1.-, 3.6.1.8, 3.6.1.9 | - | -
RNDR2: ribonucleoside-diphosphate reductase (GDP) | GDP + Reduced thioredoxin → H2O + dGDP + Oxidized thioredoxin | cytosol | 1.17.4.1 | - | -
NDPK5: nucleoside-diphosphate kinase (ATP_dGDP) | ATP + dGDP ⇌ ADP + dGTP | cytosol | 2.7.4.6 | - | -
NTPTP1: Nucleoside triphosphate tripolyhydrolase | H2O + dGTP → Inorganic triphosphate + Deoxyguanosine | cytosol | 3.1.5.1 | - | -
RNDR1: ribonucleoside-diphosphate reductase (ADP) | ADP + Reduced thioredoxin → H2O + dADP + Oxidized thioredoxin | cytosol | 1.17.4.1 | - | -
NDPK8: nucleoside-diphosphate kinase (ATP_dADP) | ATP + dADP ⇌ ADP + dATP | cytosol | 2.7.4.6 | - | -
CYTK1: cytidylate kinase (CMP) | ATP + CMP ⇌ ADP + CDP | cytosol | 2.7.4.14, 2.7.4.25 | - | -
NDPK3: nucleoside-diphosphate kinase (ATP_CDP) | ATP + CDP ⇌ ADP + CTP | cytosol | 2.7.4.6 | - | -
NTPP4: Nucleoside triphosphate pyrophosphorylase (ctp) | H2O + CTP → H+ + Diphosphate + CMP | cytosol | 3.6.1.65, 3.6.1.8, 3.6.1.9 | - | -
PYK4: pyruvate kinase(4) | H+ + CDP + Phosphoenolpyruvate → Pyruvate + CTP | cytosol | 2.7.1.40 | - | -
RNDR3: ribonucleoside-diphosphate reductase (CDP) | CDP + Reduced thioredoxin → H2O + dCDP + Oxidized thioredoxin | cytosol | 1.17.4.1 | - | -
NDPK7: nucleoside-diphosphate kinase (ATP_dCDP) | ATP + dCDP ⇌ ADP + dCTP | cytosol | 2.7.4.6 | - | -
DCTPD: dCTP deaminase | H+ + H2O + dCTP → Ammonium + dUTP | cytosol | 3.5.4.13 | - | -
NTD4: 5'-nucleotidase (CMP) | H2O + CMP → Phosphate + Cytidine | cytosol | 3.1.3.5, 3.1.3.91 | - | -
ADK1: adenylate kinase | ATP + AMP ⇌ 2 ADP | cytosol | 2.7.4.3 | - | -
NTPP2: Nucleoside triphosphate pyrophosphorylase (gtp) | H2O + GTP → H+ + Diphosphate + GMP | cytosol | 3.6.1.-, 3.6.1.8, 3.6.1.9 | - | -
GK1: guanylate kinase (GMP_ATP) | ATP + GMP ⇌ ADP + GDP | cytosol | 2.7.4.8 | - | -
ADNCYC: adenylate cyclase | ATP → Diphosphate + 3',5'-Cyclic AMP, Adenosine 3[-,5[-cyclic monophosphate, Cyclic adenylic acid | cytosol | 4.6.1.1 | - | -
AMPN: AMP nucleosidase | H2O + AMP → alpha-D-Ribose 5-phosphate + Adenine | cytosol | 3.2.2.4 | - | -
CSND: Cytosine deaminase | H+ + H2O + Cytosine → Ammonium + Uracil | cytosol | 3.5.4.1 | - | -
UPPRT: uracil phosphoribosyltransferase | 5-Phospho-alpha-D-ribose 1-diphosphate + Uracil → Diphosphate + UMP | cytosol | 2.4.2.9 | - | -